Peptide metabolism in Bacillus atrophaeus ATCC 9372 1
Subsystem of AGORA2 Bacillus atrophaeus ATCC 9372 1, a genome-scale metabolic model of Bacillus atrophaeus ATCC 9372 1, version 2.01. It holds 19 reactions and 6 genes.

- alpha-Amino acid + H2O + NAD+ ⇌ 2-Oxocarboxylate + NADH + Ammonium in the cytosol. alpha-amino acid:NAD+ oxidoreductase (deaminating), encoded by BATRMS_RS15480 or WP_003325501.1.
- L-alanyl-L-aspartate + H2O ⇌ L-alanine + L-aspartate in the cytosol. Hydrolysis of L-alanyl-L-aspartate (EC 3.4.11.23), encoded by (BATRMS_RS18510 or BATRMS_RS19805) or BATRMS_RS09725 or BATRMS_RS15675. MetaNetX MNXR63966.
- L-alanyl-L-glutamine + H2O ⇌ L-alanine + L-glutamine in the cytosol. Hydrolysis of L-alanyl-L-glutamine (EC 3.4.11.23), encoded by (BATRMS_RS18510 or BATRMS_RS19805) or BATRMS_RS09725 or BATRMS_RS15675. MetaNetX MNXR63967.
- L-alanyl-L-glutamate + H2O ⇌ L-alanine + L-glutamate in the cytosol. Hydrolysis of L-alanyl-L-glutamate (EC 3.4.11.23), encoded by (BATRMS_RS19805 or BATRMS_RS18510) or BATRMS_RS09725 or BATRMS_RS15675. MetaNetX MNXR46338.
- L-alanylglycine + H2O ⇌ L-alanine + Glycine in the cytosol. Hydrolysis of L-alanylglycine (EC 3.4.11.23), encoded by (BATRMS_RS18510 or BATRMS_RS19805) or BATRMS_RS09725 or BATRMS_RS15675. MetaNetX MNXR63968.
- L-alanyl-L-histidine + H2O ⇌ L-alanine + L-histidine in the cytosol. Hydrolysis of L-alanyl-L-histidine (EC 3.4.11.23), encoded by (BATRMS_RS19805 or BATRMS_RS18510) or BATRMS_RS09725 or BATRMS_RS15675. MetaNetX MNXR63969.
- L-alanyl-L-leucine + H2O ⇌ L-alanine + L-leucine in the cytosol. Hydrolysis of L-alanyl-L-leucine (EC 3.4.11.23), encoded by (BATRMS_RS19805 or BATRMS_RS18510) or BATRMS_RS09725 or BATRMS_RS15675. MetaNetX MNXR14387.
- L-alanyl-L-threonine + H2O ⇌ L-alanine + L-threonine in the cytosol. Hydrolysis of L-alanyl-L-threonine (EC 3.4.11.23), encoded by (BATRMS_RS19805 or BATRMS_RS18510) or BATRMS_RS09725 or BATRMS_RS15675. MetaNetX MNXR80879.
- H2O + L-methionyl-L-alanine ⇌ L-alanine + L-methionine in the cytosol. Hydrolysis of L-methionyl-L-alanine (EC 3.4.11.23), encoded by (BATRMS_RS19805 or BATRMS_RS18510) or BATRMS_RS09725 or BATRMS_RS15675. MetaNetX MNXR80876.
- Glycyl-L-methionine + H2O ⇌ Glycine + L-methionine in the cytosol. Hydrolysis of Glycyl-L-methionine (EC 3.4.11.23), encoded by (BATRMS_RS18510 or BATRMS_RS19805) or BATRMS_RS09725 or BATRMS_RS15675. MetaNetX MNXR63965.
- Glycyl-L-asparagine + H2O ⇌ L-asparagine + Glycine in the cytosol. Hydrolysis of Glycyl-L-asparagine (EC 3.4.11.23), encoded by (BATRMS_RS18510 or BATRMS_RS19805) or BATRMS_RS09725 or BATRMS_RS15675. MetaNetX MNXR63971.
- Glycyl-L-aspartate + H2O ⇌ L-aspartate + Glycine in the cytosol. Hydrolysis of Glycyl-L-aspartate (EC 3.4.11.23), encoded by (BATRMS_RS18510 or BATRMS_RS19805) or BATRMS_RS09725 or BATRMS_RS15675. MetaNetX MNXR63975.
- Glycyl-L-glutamine + H2O ⇌ L-glutamine + Glycine in the cytosol. Hydrolysis of Glycyl-L-glutamine (EC 3.4.11.23), encoded by (BATRMS_RS19805 or BATRMS_RS18510) or BATRMS_RS09725 or BATRMS_RS15675. MetaNetX MNXR63972.
- Glycyl-L-glutamate + H2O ⇌ L-glutamate + Glycine in the cytosol. Hydrolysis of Glycyl-L-glutamate (EC 3.4.11.23), encoded by (BATRMS_RS18510 or BATRMS_RS19805) or BATRMS_RS09725 or BATRMS_RS15675. MetaNetX MNXR63973.
- Glycylleucine + H2O ⇌ Glycine + L-leucine in the cytosol. Hydrolysis of Glycylleucine (EC 3.4.11.2), encoded by (BATRMS_RS19805 or BATRMS_RS18510) or BATRMS_RS09725 or BATRMS_RS15675. MetaNetX MNXR100349.
- Glycylphenylalanine + H2O ⇌ Glycine + L-phenylalanine in the cytosol. Hydrolysis of Glycylphenylalanine (EC 3.4.11.2), encoded by (BATRMS_RS19805 or BATRMS_RS18510) or BATRMS_RS09725 or BATRMS_RS15675. MetaNetX MNXR100357.
- Glycylproline + H2O ⇌ Glycine + L-proline in the cytosol. Hydrolysis of Prolylglycine (EC 3.4.13.18), encoded by (BATRMS_RS18510 or BATRMS_RS19805) or BATRMS_RS09725 or BATRMS_RS15675. MetaNetX MNXR100360.
- Glycyl-L-tyrosine + H2O ⇌ Glycine + L-tyrosine in the cytosol. Hydrolysis of Glycyl-L-tyrosine (EC 3.4.11.23), encoded by (BATRMS_RS19805 or BATRMS_RS18510) or BATRMS_RS09725 or BATRMS_RS15675. MetaNetX MNXR29607.
- Gly-Cys + H2O → L-cysteine + Glycine in the cytosol. Gly-Cys aminopeptidase, encoded by (BATRMS_RS18510 or BATRMS_RS19805) or BATRMS_RS09725 or BATRMS_RS15675. MetaNetX MNXR29604.

Genes: BATRMS_RS15480, WP_003325501.1, BATRMS_RS18510, BATRMS_RS19805, BATRMS_RS09725, BATRMS_RS15675